(S)-lactate fermentation to propanoate, acetate and hydrogen in Phenylobacterium zucineum
Subsystem of Phenylobacterium-zucineum (paromita98/RECONSTRUCTION-OF-GENOME-SCALE-METABOLIC-MODEL), a genome-scale metabolic model of Phenylobacterium zucineum. It holds 16 reactions and 12 genes.

1. acetyl-CoA:phosphate acetyltransferase, EC 2.3.1.8
   Phosphate + Acetyl-CoA <-> CoA + Acetylphosphate  (cytosol)

2. ATP:acetate phosphotransferase, EC 2.7.2.1
   ATP + Acetate <-> ADP + Acetylphosphate  (cytosol)
   Genes: NC_011143_1_244993_243869 or NC_011143_1_86278_85400

3. (S)-malate:NAD+ oxidoreductase, EC 1.1.1.37
   NAD + L-Malate <-> H+ + NADH + Oxaloacetate  (cytosol)
   Genes: NC_011144_1_141459_142436

4. (S)-Lactate:NAD+ oxidoreductase, EC 1.1.1.27
   NAD + L-Lactate <-> Pyruvate + H+ + NADH  (cytosol)

5. Pyruvate:carbon-dioxide ligase (ADP-forming), EC 6.4.1.1
   Pyruvate + ATP + H2CO3 -> H+ + ADP + Phosphate + Oxaloacetate  (cytosol)

6. (R)-Methylmalonyl-CoA CoA-carbonylmutase, EC 5.4.99.2
   L-methylmalonyl-CoA <-> Succinyl-CoA  (cytosol)
   Genes: NC_011144_1_1244945_1242816

7. (S)-malate hydro-lyase (fumarate-forming), EC 4.2.1.2
   L-Malate <-> H2O + Fumarate  (cytosol)
   Genes: NC_011143_1_83157_81904 or NC_011144_1_864980_863595

8. fumarate reductase, EC 1.3.5.1
   Fumarate + Menaquinol 8 -> Succinate + Menaquinone 8  (cytosol)
   Genes: NC_011144_1_209080_210864 or NC_011144_1_210980_211666

9. fumarate reductase complex (i.e. FRD, involved in anaerobic respiration, repressed in aerobic respiration), EC 1.3.5.1
   Succinate + Ubiquinone-8 -> Fumarate + Ubiquinol-8  (cytosol)
   Genes: NC_011144_1_209080_210864 or NC_011144_1_210980_211666

10. fumarate reductase, EC 1.3.5.1
   Fumarate + 2-Demethylmenaquinol 8 -> Succinate + 2-Demethylmenaquinone 8  (cytosol)
   Genes: NC_011144_1_209080_210864 or NC_011144_1_210980_211666

11. Succinic dehydrogenase, EC 1.3.5.1
   Succinate + Ubiquinone-6 -> Fumarate + Ubiquinol-6  (cytosol)
   Genes: NC_011144_1_209080_210864 or NC_011144_1_210980_211666

12. succinate dehydrogenase (menaquinol 7:0 proton), EC 1.3.5.1
   Fumarate [cytosol] + mql7 [extracellular space] <-> Succinate [cytosol] + Menaquinone 7 [extracellular space]
   Genes: NC_011144_1_209080_210864 or NC_011144_1_210980_211666

13. succinate dehydrogenase (methylmenaquinol 7: 0proton), EC 1.3.5.1
   Fumarate [cytosol] + methymenaquinol 7 [extracellular space] -> Succinate [cytosol] + methylmenaquinone 7 [extracellular space]
   Genes: NC_011144_1_209080_210864 or NC_011144_1_210980_211666

14. Methylmalonyl-CoA epimerase, EC 5.1.99.1
   L-methylmalonyl-CoA <-> D-methylmalonyl-CoA  (cytosol)

15. 3-Mercaptolactate:NAD+ oxidoreductase, EC 1.1.1.27
   NAD + 3-Mercaptolactate <-> H+ + NADH + Mercaptopyruvate  (cytosol)

16. methylmalonyl-CoA carboxy-lyase, EC 4.1.1.9
   H+ + L-methylmalonyl-CoA -> CO2 + Propionyl-CoA  (cytosol)
   Genes: NC_011144_1_1450231_1451730 or NC_011144_1_1760695_1761966 or NC_011144_1_3446773_3448362 or NC_011144_1_3477244_3473972

Genes: NC_011143_1_244993_243869, NC_011143_1_86278_85400, NC_011144_1_141459_142436, NC_011144_1_1244945_1242816, NC_011143_1_83157_81904, NC_011144_1_864980_863595, NC_011144_1_209080_210864, NC_011144_1_210980_211666, NC_011144_1_1450231_1451730, NC_011144_1_1760695_1761966, NC_011144_1_3446773_3448362, NC_011144_1_3477244_3473972